AGORA2 Haemophilus influenzae F3031: Nucleotide salvage pathway
Organism: Haemophilus influenzae F3031
4 reactions and 5 genes.
Reactions are grouped by the subsystem they have in other AGORA2 strains.

- Adenine + 5-Phospho-alpha-D-ribose 1-diphosphate => AMP + Diphosphate in the cytoplasm. Adenine Phosphoribosyltransferase (EC 2.4.2.7, 2.4.2.8), encoded by HIBPF_RS02880.
- Guanine + 5-Phospho-alpha-D-ribose 1-diphosphate => GMP + Diphosphate in the cytoplasm. Guanine Phosphoribosyltransferase (EC 2.4.2.22, 2.4.2.7, 2.4.2.8), encoded by HIBPF_RS05410 or HIBPF_RS08255.
- Hypoxanthine + 5-Phospho-alpha-D-ribose 1-diphosphate => IMP + Diphosphate in the cytoplasm. Hypoxanthine Phosphoribosyltransferase (Hypoxanthine) (EC 2.4.2.8), encoded by HIBPF_RS05410.
- 5-Phospho-alpha-D-ribose 1-diphosphate + uracil => Diphosphate + UMP in the cytoplasm. uracil phosphoribosyltransferase (EC 2.4.2.9), encoded by HIBPF_RS08985 and (HIBPF_RS08985 or HIBPF_RS02870).